A KEGG organism pathway
Organism: Halomonas sp. GFAJ-1 (Prokaryotes > Bacteria > other Gammaproteobacteria > Halomonas)
Derived from the reference map by orthology, which does not show that the pathway is active here.

Reactions:
* Palmitoyl-CoA => Hexadecanoic acid. Palmitoyl-CoA + H2O <=> CoA + Hexadecanoic acid (R01274, EC 3.1.2.2, 3.1.2.20, 3.1.2.-). Catalysed by acyl-CoA thioesterase I: BB497_15290; acyl-CoA thioesterase II: BB497_06680; acyl-CoA thioesterase: BB497_04310.

The pathway described above: Biosynthesis of unsaturated fatty acids - Halomonas sp. GFAJ-1
KEGG pathway hag01040
Class: Metabolism > Lipid metabolism
